82541.19 (emmamglass/ProbioticsAndWomensHealth): Ascorbate and aldarate metabolism
Organism: Cupriavidus gilardii
10 reactions and 17 genes.
The model file names no subsystems; reactions are grouped by the subsystem or pathway that their identifiers have in BiGG, VMH, KEGG or MetaCyc, so a group may be only a fragment of its pathway.
The model names genes by KEGG entries, such as cgd:CR3_2485. These are probably homologs, not this organism's own genes.

reaction | equation | compartment | EC | gene rule | PMID
D-Glucuronolactone:NAD+ oxidoreductase | Glucurone + 2 H2O + NAD <-> D-Glucarate + NADH + 3 H+ | cytosol | 1.2.1.3 | cgd:CR3_2485 or sld:T261_0279 or cgd:CR3_1990 or cgd:CR3_4330 or cgd:CR3_1231 or ctt:CtCNB1_3907 | -
D-Glucarate hydro-lyase | D-Glucarate <-> H2O + 5-Dehydro-4-deoxy-D-glucarate | cytosol | 4.2.1.40 | cgd:CR3_0771 | -
5-Dehydro-4-deoxy-D-glucarate hydro-lyase (decarboxylating) | 5-Dehydro-4-deoxy-D-glucarate + H+ -> 2,5-Dioxopentanoate + H2O + CO2 | cytosol | 4.2.1.41 | cgd:CR3_0769 or tbi:Tbis_1084 | -
D-glucarate hydro-lyase | D-Glucarate <-> 2-Dehydro-3-deoxy-D-glucarate + H2O | cytosol | 4.2.1.40 | cgd:CR3_0771 | -
L-Gulono-1,4-lactone lactonohydrolase | L-Gulonolactone + H2O <-> Gulonate + H+ | cytosol | 3.1.1.17, 3.1.1.25 | cgd:CR3_4201 or vpe:Varpa_4397 | -
D-galactarate hydro-lyase | D-Mucic acid -> H2O + 5-Dehydro-4-deoxy-D-glucarate | cytosol | 4.2.1.42 | cgd:CR3_3080 or cgd:CR3_3082 | -
L-ascorbate 6-phosphate lactonase | L-Ascorbate 6-phosphate + H2O <-> 3-keto-L-gulonate-6-phosphate | cytosol | 3.1.1.- | obj:EIO64_08655 | -
L-Arabinonate hydro-lyase | L-Arabinonate -> 2-Dehydro-3-deoxy-L-pentonate + H2O | cytosol | 4.2.1.25 | cgd:CR3_3977 | -
2-Dehydro-3-deoxy-L-arabinonate hydro-lyase | 2-Dehydro-3-deoxy-L-pentonate -> H2O + 2,5-Dioxopentanoate | cytosol | 4.2.1.141, 4.2.1.43 | cgd:CR3_3974 | -
L-Galactose:Nad+ 1-Oxidoreductase | L-Galactose + NAD <-> L-Galactono-1,4-lactone + NADH + H+ | cytosol | 1.1.1.122, 1.1.1.316 | eda:GWR55_17625 | -